KBase model GCF_000767055.1: Pyrimidine metabolism
Organism: Corynebacterium doosanense CAU 212 = DSM 45436
27 reactions and 26 genes.
The model file names no subsystems; reactions are grouped by the subsystem or pathway that their identifiers have in BiGG, VMH, KEGG or MetaCyc, so a group may be only a fragment of its pathway.

1. ATP:CMP phosphotransferase (rxn00364_c0), EC 2.7.4.14, 2.7.4.25
   ATP + CMP + H+ ⇌ ADP + CDP  (cytosol)
   Genes: CDOO_RS06880

2. 2'-Deoxycytidine diphosphate:oxidized-thioredoxin 2'-oxidoreductase (rxn06076_c0), EC 1.17.4.1
   CDP + trdrd → H2O + dCDP + trdox  (cytosol)
   Genes: CDOO_RS10815 and CDOO_RS10820 and CDOO_RS10805

3. ATP:dCDP phosphotransferase (rxn01673_c0), EC 2.7.4.6
   ATP + dCDP ⇌ ADP + dCTP  (cytosol)
   Genes: CDOO_RS10225

4. ATP:dCMP phosphotransferase (rxn01219_c0), EC 2.7.4.14, 2.7.4.25
   ATP + H+ + dCMP ⇌ ADP + dCDP  (cytosol)
   Genes: CDOO_RS06880

5. NADPH:oxidized-thioredoxin oxidoreductase (rxn05289_c0), EC 1.6.4.5, 1.8.1.9
   NADPH + H+ + trdox ⇌ NADP + trdrd  (cytosol)
   Genes: CDOO_RS06240 and CDOO_RS12930

6. 2'-Deoxyuridine 5'-diphosphate:oxidized-thioredoxin 2'-oxidoreductase (rxn06075_c0), EC 1.17.4.1
   UDP + trdrd → H2O + dUDP + trdox  (cytosol)
   Genes: CDOO_RS10815 and CDOO_RS10820 and CDOO_RS10805

7. ATP:dUDP phosphotransferase (rxn01678_c0), EC 2.7.4.6
   ATP + dUDP ⇌ ADP + dUTP  (cytosol)
   Genes: CDOO_RS10225

8. dUTP nucleotidohydrolase (rxn01519_c0), EC 3.6.1.19, 3.6.1.23
   H2O + dUTP → PPi + 2 H+ + dUMP  (cytosol)
   Genes: CDOO_RS08155

9. 2'-Deoxyuridine 5'-monophosphate phosphohydrolase (rxn01521_c0), EC 3.1.3.5
   H2O + dUMP → Phosphate + Deoxyuridine  (cytosol)
   Genes: CDOO_RS07750

10. 5,10-Methylenetetrahydrofolate:dUMP C-methyltransferase (rxn01520_c0), EC 2.1.1.45
   5-10-Methylenetetrahydrofolate + dUMP → dTMP + Dihydrofolate  (cytosol)
   Genes: CDOO_RS06380 and CDOO_RS04000

11. Thymidylate 5'-phosphohydrolase (rxn01145_c0), EC 3.1.3.35, 3.1.3.5
   H2O + dTMP → Phosphate + Thymidine  (cytosol)
   Genes: CDOO_RS07750

12. ATP:dTMP phosphotransferase (rxn01513_c0), EC 2.7.4.12, 2.7.4.13, 2.7.4.9
   ATP + H+ + dTMP ⇌ ADP + dTDP  (cytosol)
   Genes: CDOO_RS03520

13. ATP:dTDP phosphotransferase (rxn01512_c0), EC 2.7.4.6
   ATP + dTDP ⇌ ADP + TTP  (cytosol)
   Genes: CDOO_RS10225

14. ATP:CDP phosphotransferase (rxn00409_c0), EC 2.7.4.6
   ATP + CDP ⇌ ADP + CTP  (cytosol)
   Genes: CDOO_RS10225

15. 2'-Deoxycytidine 5'-monophosphate phosphohydrolase (rxn01218_c0), EC 3.1.3.-, 3.1.3.5
   H2O + dCMP → Phosphate + Deoxycytidine  (cytosol)
   Genes: CDOO_RS07750

16. Orotidine-5'-phosphate:diphosphate phospho-alpha-D-ribosyl-transferase (rxn01362_c0), EC 2.4.2.10
   PRPP + Orotate → PPi + H+ + Orotidylic acid  (cytosol)
   Genes: CDOO_RS11850

17. orotidine-5'-phosphate carboxy-lyase (UMP-forming) (rxn00710_c0), EC 4.1.1.23
   H+ + Orotidylic acid → CO2 + UMP  (cytosol)
   Genes: CDOO_RS07540

18. Uridine 5'-monophosphate phosphohydrolase (rxn00708_c0), EC 3.1.3.5
   H2O + UMP → Phosphate + Uridine  (cytosol)
   Genes: CDOO_RS07750

19. ATP:UMP phosphotransferase (rxn00119_c0), EC 2.7.4.14, 2.7.4.22, 2.7.4.4
   ATP + H+ + UMP → ADP + UDP  (cytosol)

20. (S)-Dihydroorotate amidohydrolase (rxn01465_c0), EC 3.5.2.3
   H2O + S-Dihydroorotate ⇌ H+ + N-Carbamoyl-L-aspartate  (cytosol)
   Genes: CDOO_RS07555

21. Cytidine-5'-monophosphate phosphohydrolase (rxn00363_c0), EC 3.1.3.5, 3.1.3.91
   H2O + CMP → Phosphate + Cytidine  (cytosol)
   Genes: CDOO_RS07750

22. ITP:cytidine 5'-phosphotransferase (rxn00707_c0), EC 2.7.1.48
   ITP + Cytidine ⇌ CMP + H+ + IDP  (cytosol)
   Genes: CDOO_RS06880

23. uracil hydro-lyase (adding D-ribose 5-phosphate;pseudouridine-5'-phosphate-forming) (rxn00776_c0), EC 3.2.-.-, 4.2.1.70
   Uracil + ribose-5-phosphate → H2O + Pseudouridine 5'-phosphate  (cytosol)
   Genes: (CDOO_RS08500 and CDOO_RS02915) or (CDOO_RS06875 and CDOO_RS05380 and CDOO_RS12600 and CDOO_RS09120)

24. UMP:diphosphate phospho-alpha-D-ribosyltransferase (rxn00711_c0), EC 2.4.2.9
   Uracil + PRPP → PPi + H+ + UMP  (cytosol)
   Genes: CDOO_RS07565 and CDOO_RS03300

25. hydrogen-carbonate:L-glutamine amido-ligase (ADP-forming, carbamate-phosphorylating) (rxn00414_c0), EC 6.3.5.5
   H2O + 2 ATP + L-Glutamine + H2CO3 → 2 ADP + Phosphate + L-Glutamate + 2 H+ + Carbamoylphosphate  (cytosol)
   Genes: CDOO_RS07550 and CDOO_RS07545

26. Carbamoyl-phosphate:L-aspartate carbamoyltransferase (rxn01018_c0), EC 2.1.3.2
   L-Aspartate + Carbamoylphosphate → Phosphate + H+ + N-Carbamoyl-L-aspartate  (cytosol)
   Genes: CDOO_RS07560

27. ATP:UDP phosphotransferase (rxn00117_c0), EC 2.7.4.6
   ATP + UDP ⇌ ADP + UTP  (cytosol)
   Genes: CDOO_RS10225